Fatty acid biosynthesis in Pediococcus claussenii (strain ATCC BAA-344 / DSM 14800 / JCM 18046 / KCTC 3811 / P06)
Subsystem of Path2Models BMID000000140921, a genome-scale metabolic model of Pediococcus claussenii (strain ATCC BAA-344 / DSM 14800 / JCM 18046 / KCTC 3811 / P06). It holds 42 reactions and 17 genes.
The model assigns no subsystems; reactions are grouped by the KEGG pathway of their KEGG reaction, so a group may be only a fragment of its pathway. Arrows are two-way because the pipeline did not curate directions.

1. R07765 (MNXR1839_i), EC 1.3.1.93
   H(+) + NADH(2-) + (2E)-Octadecenoyl-[acp] <=> Octadecanoyl-[acyl-carrier protein] + NAD(+)  (intracellular)
   Genes: PECL_115

2. Hexadecanoyl-[acyl-carrier protein]:malonyl-CoA C-acyltransferase(decarboxylating, oxoacyl- and enoyl-reducing) (MNXR1835_i), EC 1.3.1.9, 2.3.1.86
   H(+) + NADH(2-) + trans-Hexadec-2-enoyl-[acp] <=> NAD(+) + palmitoyl-[acyl-carrier protein]  (intracellular)
   Genes: PECL_115

3. R07762 (MNXR36453_i), EC 2.3.1.179, 2.3.1.199, 2.3.1.41
   CO(2) + 3-Oxostearoyl-[acp] + holo-[acyl-carrier protein] <=> carboxyacetyl-[acyl-carrier protein] + palmitoyl-[acyl-carrier protein]  (intracellular)
   Genes: PECL_109

4. Hexadecanoyl-[acyl-carrier protein:malonyl-CoA C-acyltransferase(decarboxylating, oxoacyl- and enoyl-reducing and thioester-hydrolysing) (MNXR1836_i), EC 1.3.1.10, 2.3.1.85
   H(+) + trans-Hexadec-2-enoyl-[acp] + NADPH <=> NADP(+) + palmitoyl-[acyl-carrier protein]  (intracellular)
   Genes: PECL_115

5. R07763 (MNXR192_i), EC 1.1.1.100
   H(+) + 3-Oxostearoyl-[acp] + NADPH <=> 3-Hydroxyoctadecanoyl-[acp] + NADP(+)  (intracellular)
   Genes: PECL_108 or PECL_706

6. R07764 (MNXR148_i), EC 4.2.1.134
   H2O + (2E)-Octadecenoyl-[acp] <=> 3-Hydroxyoctadecanoyl-[acp]  (intracellular)
   Genes: PECL_104 or PECL_111

7. (3R)-3-Hydroxypalmitoyl-[acyl-carrier-protein]:NADP+ oxidoreductase (MNXR190_i), EC 1.1.1.100, 2.3.1.85, 2.3.1.86
   H(+) + 3-oxopalmitoyl-[acyl-carrier protein] + NADPH <=> (3R)-3-Hydroxypalmitoyl-[acyl-carrier protein] + NADP(+)  (intracellular)
   Genes: PECL_108 or PECL_706

8. (3R)-3-Hydroxypalmitoyl-[acyl-carrier-protein] hydro-lyase (MNXR146_i), EC 2.3.1.85, 2.3.1.86, 4.2.1.59, 4.2.1.61
   H2O + trans-Hexadec-2-enoyl-[acp] <=> (3R)-3-Hydroxypalmitoyl-[acyl-carrier protein]  (intracellular)
   Genes: PECL_104 or PECL_111

9. (3R)-3-Hydroxytetradecanoyl-[acyl-carrier-protein]:NADP+ oxidoreductase (MNXR188_i), EC 1.1.1.100, 2.3.1.85, 2.3.1.86
   H(+) + 3-Oxotetradecanoyl-[acp] + NADPH <=> (3R)-3-Hydroxytetradecanoyl-[acyl-carrier protein] + NADP(+)  (intracellular)
   Genes: PECL_108 or PECL_706

10. (3R)-3-Hydroxypalmitoyl-[acyl-carrier-protein] hydro-lyase (MNXR144_i), EC 2.3.1.85, 2.3.1.86, 4.2.1.59, 4.2.1.61
   H2O + trans-Tetradec-2-enoyl-[acp] <=> (3R)-3-Hydroxytetradecanoyl-[acyl-carrier protein]  (intracellular)
   Genes: PECL_104 or PECL_111

11. (3R)-3-Hydroxydodecanoyl-[acyl-carrier-protein]:NADP+ oxidoreductase (MNXR186_i), EC 1.1.1.100, 2.3.1.85, 2.3.1.86
   H(+) + 3-Oxododecanoyl-[acp] + NADPH <=> (R)-3-Hydroxydodecanoyl-[acp] + NADP(+)  (intracellular)
   Genes: PECL_108 or PECL_706

12. (3R)-3-Hydroxybutanoyl-[acyl-carrier-protein] hydro-lyase (MNXR142_i), EC 2.3.1.85, 2.3.1.86, 4.2.1.58, 4.2.1.59, 4.2.1.60, 4.2.1.61
   H2O + trans-Dodec-2-enoyl-[acp] <=> (R)-3-Hydroxydodecanoyl-[acp]  (intracellular)
   Genes: PECL_104 or PECL_111

13. (3R)-3-Hydroxydecanoyl-[acyl-carrier-protein]:NADP+ oxidoreductase (MNXR185_i), EC 1.1.1.100, 2.3.1.85, 2.3.1.86
   H(+) + 3-Oxodecanoyl-[acp] + NADPH <=> (3R)-3-Hydroxydecanoyl-[acyl-carrier protein] + NADP(+)  (intracellular)
   Genes: PECL_108 or PECL_706

14. (3R)-3-Hydroxybutanoyl-[acyl-carrier-protein] hydro-lyase (MNXR141_i), EC 2.3.1.85, 2.3.1.86, 4.2.1.58, 4.2.1.59, 4.2.1.60, 4.2.1.61
   H2O + trans-Dec-2-enoyl-[acp] <=> (3R)-3-Hydroxydecanoyl-[acyl-carrier protein]  (intracellular)
   Genes: PECL_104 or PECL_111

15. (3R)-3-Hydroxyoctanoyl-[acyl-carrier-protein]:NADP+ oxidoreductase (MNXR196_i), EC 1.1.1.100, 2.3.1.85, 2.3.1.86
   H(+) + 3-Oxooctanoyl-[acp] + NADPH <=> (3R)-3-Hydroxyoctanoyl-[acyl-carrier protein] + NADP(+)  (intracellular)
   Genes: PECL_108 or PECL_706

16. (3R)-3-Hydroxybutanoyl-[acyl-carrier-protein] hydro-lyase (MNXR152_i), EC 2.3.1.85, 2.3.1.86, 4.2.1.58, 4.2.1.59, 4.2.1.61
   H2O + trans-Oct-2-enoyl-[acp] <=> (3R)-3-Hydroxyoctanoyl-[acyl-carrier protein]  (intracellular)
   Genes: PECL_104 or PECL_111

17. (3R)-3-Hydroxyhexanoyl-[acyl-carrier-protein]:NADP+ oxidoreductase (MNXR195_i), EC 1.1.1.100, 2.3.1.85, 2.3.1.86
   H(+) + 3-Oxohexanoyl-[acp] + NADPH <=> (R)-3-Hydroxyhexanoyl-[acp] + NADP(+)  (intracellular)
   Genes: PECL_108 or PECL_706

18. (3R)-3-Hydroxybutanoyl-[acyl-carrier-protein] hydro-lyase (MNXR151_i), EC 2.3.1.85, 2.3.1.86, 4.2.1.58, 4.2.1.59
   H2O + trans-Hex-2-enoyl-[acp] <=> (R)-3-Hydroxyhexanoyl-[acp]  (intracellular)
   Genes: PECL_104 or PECL_111

19. (3R)-3-Hydroxybutanoyl-[acyl-carrier protein]:NADP+ oxidoreductase (MNXR15709_i), EC 1.1.1.100, 2.3.1.85, 2.3.1.86
   H(+) + acetoacetyl-[acyl-carrier protein] + NADPH <=> NADP(+) + (3R)-3-Hydroxybutanoyl-[acyl-carrier protein]  (intracellular)
   Genes: PECL_108 or PECL_706

20. (3R)-3-Hydroxybutanoyl-[acyl-carrier-protein] hydro-lyase (MNXR7646_i), EC 4.2.1.58, 4.2.1.59
   H2O + But-2-enoyl-[acyl-carrier protein] <=> (3R)-3-Hydroxybutanoyl-[acyl-carrier protein]  (intracellular)
   Genes: PECL_104 or PECL_111

21. Tetradecanoyl-[acyl-carrier protein]:malonyl-CoA C-acyltransferase(decarboxylating, oxoacyl- and enoyl-reducing and thioester-hydrolysing) (MNXR1832_i), EC 1.3.1.10, 2.3.1.85
   H(+) + trans-Tetradec-2-enoyl-[acp] + NADPH <=> NADP(+) + myristoyl-[acyl-carrier protein]  (intracellular)
   Genes: PECL_115

22. Tetradecanoyl-[acyl-carrier protein]:malonyl-[acyl-carrier-protein] C-acyltransferase (decarboxylating) (MNXR36129_i), EC 2.3.1.179, 2.3.1.180, 2.3.1.41, 2.3.1.85, 2.3.1.86
   CO(2) + 3-oxopalmitoyl-[acyl-carrier protein] + holo-[acyl-carrier protein] <=> carboxyacetyl-[acyl-carrier protein] + myristoyl-[acyl-carrier protein]  (intracellular)
   Genes: PECL_109

23. Acyl-[acyl-carrier-protein]:malonyl-[acyl-carrier-protein] C-acyltransferase (decarboxylating) (MNXR36022_i), EC 2.3.1.179, 2.3.1.180, 2.3.1.41, 2.3.1.85, 2.3.1.86
   acetyl-[acyl-carrier protein] + carboxyacetyl-[acyl-carrier protein] <=> acetoacetyl-[acyl-carrier protein] + CO(2) + holo-[acyl-carrier protein]  (intracellular)
   Genes: PECL_105 or PECL_364 or PECL_109

24. acetyl-CoA:[acyl-carrier-protein] S-acetyltransferase (MNXR35617_i), EC 2.3.1.179, 2.3.1.180, 2.3.1.38, 2.3.1.41, 2.3.1.85, 2.3.1.86
   CoA + acetyl-[acyl-carrier protein] <=> acetyl-CoA(4-) + holo-[acyl-carrier protein]  (intracellular)
   Genes: PECL_105 or PECL_364

25. dodecanoyl-[acyl-carrier-protein]:malonyl-[acyl-carrier-protein] C-acyltransferase (decarboxylating) (MNXR54913_i), EC 2.3.1.179, 2.3.1.180, 2.3.1.41, 2.3.1.85, 2.3.1.86
   CO(2) + 3-Oxotetradecanoyl-[acp] + holo-[acyl-carrier protein] <=> carboxyacetyl-[acyl-carrier protein] + a dodecanoyl-[acp]  (intracellular)
   Genes: PECL_109

26. Dodecanoyl-[acyl-carrier protein]:malonyl-CoA C-acyltransferase(decarboxylating, oxoacyl- and enoyl-reducing) (MNXR55308_i), EC 1.3.1.9, 2.3.1.86
   H(+) + NADH(2-) + trans-Dodec-2-enoyl-[acp] <=> a dodecanoyl-[acp] + NAD(+)  (intracellular)
   Genes: PECL_115

27. Dodecanoyl-[acyl-carrier protein]: malonyl-CoA C-acyltransferase(decarboxylating, oxoacyl- and enoyl-reducing and thioester-hydrolysing) (MNXR55309_i), EC 1.3.1.10, 2.3.1.85
   H(+) + trans-Dodec-2-enoyl-[acp] + NADPH <=> NADP(+) + a dodecanoyl-[acp]  (intracellular)
   Genes: PECL_115

28. Decanoyl-[acyl-carrier protein]:malonyl-CoA C-acyltransferase(decarboxylating, oxoacyl- and enoyl-reducing and thioester-hydrolysing) (MNXR1826_i), EC 1.3.1.10, 2.3.1.85
   H(+) + trans-Dec-2-enoyl-[acp] + NADPH <=> decanoyl-[acyl-carrier protein] + NADP(+)  (intracellular)
   Genes: PECL_115

29. Decanoyl-[acyl-carrier protein]:malonyl-[acyl-carrier-protein] C-acyltransferase (decarboxylating) (MNXR36128_i), EC 2.3.1.179, 2.3.1.180, 2.3.1.41, 2.3.1.85, 2.3.1.86
   CO(2) + 3-Oxododecanoyl-[acp] + holo-[acyl-carrier protein] <=> decanoyl-[acyl-carrier protein] + carboxyacetyl-[acyl-carrier protein]  (intracellular)
   Genes: PECL_109

30. Decanoyl-[acyl-carrier protein]:malonyl-CoA C-acyltransferase(decarboxylating, oxoacyl- and enoyl-reducing) (MNXR1825_i), EC 1.3.1.9, 2.3.1.86
   H(+) + NADH(2-) + trans-Dec-2-enoyl-[acp] <=> decanoyl-[acyl-carrier protein] + NAD(+)  (intracellular)
   Genes: PECL_115

31. Tetradecanoyl-[acyl-carrier protein]:malonyl-CoA C-acyltransferase(decarboxylating, oxoacyl- and enoyl-reducing) (MNXR1831_i), EC 1.3.1.9, 2.3.1.86
   H(+) + NADH(2-) + trans-Tetradec-2-enoyl-[acp] <=> myristoyl-[acyl-carrier protein] + NAD(+)  (intracellular)
   Genes: PECL_115

32. Octanoyl-[acyl-carrier protein]:malonyl-CoA C-acyltransferase(decarboxylating, oxoacyl- and enoyl-reducing) (MNXR1847_i), EC 1.3.1.9, 2.3.1.86
   H(+) + NADH(2-) + trans-Oct-2-enoyl-[acp] <=> NAD(+) + octanoyl-[acyl-carrier protein]  (intracellular)
   Genes: PECL_115

33. Hexanoyl-[acyl-carrier protein]:malonyl-CoA C-acyltransferase(decarboxylating, oxoacyl- and enoyl-reducing) (MNXR1845_i), EC 1.3.1.9, 2.3.1.86
   H(+) + NADH(2-) + trans-Hex-2-enoyl-[acp] <=> Hexanoyl-[acp] + NAD(+)  (intracellular)
   Genes: PECL_115

34. hexanoyl-[acyl-carrier protein]:malonyl-[acyl-carrier-protein] C-acyltransferase (decarboxylating) (MNXR36126_i), EC 2.3.1.179, 2.3.1.180, 2.3.1.41, 2.3.1.85, 2.3.1.86
   CO(2) + 3-Oxooctanoyl-[acp] + holo-[acyl-carrier protein] <=> carboxyacetyl-[acyl-carrier protein] + Hexanoyl-[acp]  (intracellular)
   Genes: PECL_109

35. Hexanoyl-[acyl-carrier protein]:oxoacyl- and enoyl-reducing and thioester-hydrolysing) (MNXR1846_i), EC 1.3.1.10, 2.3.1.85
   H(+) + trans-Hex-2-enoyl-[acp] + NADPH <=> Hexanoyl-[acp] + NADP(+)  (intracellular)
   Genes: PECL_115

36. Octanoyl-[acyl-carrier protein]:malonyl-CoA C-acyltransferase(decarboxylating, oxoacyl- and enoyl-reducing and thioester-hydrolysing) (MNXR1848_i), EC 1.3.1.10, 2.3.1.85
   H(+) + trans-Oct-2-enoyl-[acp] + NADPH <=> NADP(+) + octanoyl-[acyl-carrier protein]  (intracellular)
   Genes: PECL_115

37. Butyryl-[acyl-carrier protein]:malonyl-CoA C-acyltransferase(decarboxylating, oxoacyl- and enoyl-reducing and thioester-hydrolysing) (MNXR1844_i), EC 1.3.1.10
   H(+) + But-2-enoyl-[acyl-carrier protein] + NADPH <=> Butyryl-[acp] + NADP(+)  (intracellular)
   Genes: PECL_115

38. butyryl-[acyl-carrier protein]:malonyl-[acyl-carrier-protein] C-acyltransferase (decarboxylating) (MNXR36125_i), EC 2.3.1.179, 2.3.1.180, 2.3.1.41, 2.3.1.85, 2.3.1.86
   CO(2) + 3-Oxohexanoyl-[acp] + holo-[acyl-carrier protein] <=> carboxyacetyl-[acyl-carrier protein] + Butyryl-[acp]  (intracellular)
   Genes: PECL_109

39. Butyryl-[acyl-carrier protein]:malonyl-CoA C-acyltransferase(decarboxylating, oxoacyl- and enoyl-reducing) (MNXR1843_i), EC 1.3.1.9, 2.3.1.86
   H(+) + NADH(2-) + But-2-enoyl-[acyl-carrier protein] <=> Butyryl-[acp] + NAD(+)  (intracellular)
   Genes: PECL_115

40. Octanoyl-[acyl-carrier protein]:malonyl-[acyl-carrier-protein] C-acyltransferase (decarboxylating) (MNXR36127_i), EC 2.3.1.179, 2.3.1.180, 2.3.1.41, 2.3.1.85, 2.3.1.86
   CO(2) + 3-Oxodecanoyl-[acp] + holo-[acyl-carrier protein] <=> carboxyacetyl-[acyl-carrier protein] + octanoyl-[acyl-carrier protein]  (intracellular)
   Genes: PECL_109

41. Malonyl-CoA:[acyl-carrier-protein] S-malonyltransferase (MNXR35619_i), EC 2.3.1.0, 2.3.1.39, 2.3.1.85, 2.3.1.86
   CoA + carboxyacetyl-[acyl-carrier protein] <=> malonyl-CoA(5-) + holo-[acyl-carrier protein]  (intracellular)
   Genes: PECL_107

42. Acetyl-CoA:carbon-dioxide ligase (ADP-forming) (MNXR358_i), EC 6.4.1.2
   H(+) + malonyl-CoA(5-) + ADP + phosphate <=> acetyl-CoA(4-) + ATP + bicarbonate  (intracellular)
   Genes: PECL_110 or PECL_112 or PECL_113 or PECL_114 or PECL_365 or PECL_366 or PECL_367 or PECL_368